Reactions with no subsystem in an organism or community that the file does not name
Subsystem of mmc1iAF (jimkell/mostSandbox), a genome-scale metabolic model of an organism or community that the file does not name. It holds 5 reactions and 6 genes.

reaction | equation | compartment | EC | gene rule | PMID
Biomass00006: Biomass | 105 H2O_H2O + 105.003 ATP_C10H13N5O13P3 + 0.01822 NAD+_C21H26N7O14P2 + 0.0002367 NADPH_C21H27N7O17P3 + 0.001053 NADP+_C21H26N7O17P3 + 0.000127618 CoA_C21H33N7O16P3S + 0.0008548 Pyrophosphate_H2O7P2 + 0.005253 AMP_C10H13N5O7P + 0.0002215 GDP_C10H13N5O11P2 + 0.0004883 GTP_C10H13N5O14P3 + 0.001153 CMP_C9H13N3O8P + 0.0006105 CTP_C9H13N3O14P3 + 0.002983 ca2_Ca + 0.0002924 CDP_C9H13N3O11P2 + 0.0005939 GMP_C10H13N5O8P + 0.000206831 10 Formyltetrahydrofolate + 0.6576 Potassium_K + 0.09474 Magnesium_Mg + 0.003209 Fe3+_Fe + 0.00014977 mql7_C46H66O2 + 0.026 DNA_C15H23O13P2R3 + 0.0655 mRNA + 0.5284 Protein_C4H5N2O3R2 + 0.2242 Cell wall + 0.0304 Lipoteichoic_acid content + 0.076 Lipid composition → 104.997 ADP_C10H13N5O10P2 + 104.987 Orthophosphate_HO4P + Biomass | cytosol | - | - | -
rxn80001: isocitrate dehydrogenase | 2 Oxoglutarate ⇌ Isocitrate_C6H5O7 | cytosol | - | MUY_03205 | -
rxn80002: 2-oxoglutarate dehydrogenase | 2 Oxoglutarate ⇌ Succinyl CoA | cytosol | - | MUY_02317 | -
rxn50001: PGA synthesis | 0.23 L Glutamate + 0.77 D Glutamate → poly gamma glutamic acid (C5H7O)n | cytosol | - | MUY_03971 and MUY_03972 and MUY_03973 and MUY_03974 | -
EX_cd2_e: Cadmium exchange | cd2_Cd ⇌ Cadmium_Cd | extracellular | - | - | -